One subsystem of Lactobacillus rhamnosus strain Lrh24 (Tjmoutinho/Lactobacillus), a genome-scale metabolic model of Lacticaseibacillus rhamnosus: 6 reactions and 7 genes.
The model file names no subsystems; reactions are grouped by the subsystem or pathway that their identifiers have in BiGG, VMH, KEGG or MetaCyc, so a group may be only a fragment of its pathway.

- Oxaloacetate + Pretyrosine <=> L-Aspartate + Prephenate in the cytosol. L-arogenate:2-oxoglutarate aminotransferase (EC 2.6.1.57, 2.6.1.78), encoded by 47715_._162_._peg_._1477 or 47715_._162_._peg_._532.
- Anthranilate + PRPP => PPi + H+ + N-5-phosphoribosyl-anthranilate in the cytosol. N-(5-Phospho-D-ribosyl)anthranilate:pyrophosphate phosphoribosyl-transferase (EC 2.4.2.18), encoded by 47715_._162_._peg_._1855.
- N-5-phosphoribosyl-anthranilate <=> 1-(2-carboxyphenylamino)-1-deoxyribulose 5-phosphate in the cytosol. N-(5-Phospho-beta-D-ribosyl)anthranilate ketol-isomerase (EC 5.3.1.24), encoded by 47715_._162_._peg_._1853.
- H+ + 1-(2-carboxyphenylamino)-1-deoxyribulose 5-phosphate => H2O + CO2 + Indoleglycerol phosphate in the cytosol. 1-(2-Carboxyphenylamino)-1-deoxy-D-ribulose-5-phosphate carboxy-lyase(cyclizing) (EC 4.1.1.48), encoded by 47715_._162_._peg_._1854.
- Indoleglycerol phosphate <=> Glyceraldehyde3-phosphate + indol in the cytosol. (1S,2R)-1-C-(indol-3-yl)glycerol 3-phosphate D-glyceraldehyde-3-phosphate-lyase (EC 4.1.2.8, 4.2.1.20), encoded by 47715_._162_._peg_._1851 and 47715_._162_._peg_._1852.
- L-Serine + indol => H2O + L-Tryptophan in the cytosol. L-serine hydro-lyase (adding indole; L-tryptophan-forming) (EC 4.2.1.122, 4.2.1.20), encoded by 47715_._162_._peg_._1851 and 47715_._162_._peg_._1852.

Subsystem: Phenylalanine, tyrosine and tryptophan biosynthesis